# Fatty acid degradation - Streptomyces malaysiensis subsp. malaysiensis DSM 4137
KEGG pathway smal00071
Organism: Streptomyces malaysiensis subsp. malaysiensis DSM 4137 (Prokaryotes > Bacteria > Actinomycetota > Streptomyces)
Genes are placed on KEGG's reference pathway by orthology. The organism may not use every step.
Class: Metabolism > Lipid metabolism

[beta-Oxidation (module M00087, complete in this genome)]
Step 1: Palmitoyl-CoA => trans-Hexadec-2-enoyl-CoA. Palmitoyl-CoA + FAD <=> trans-Hexadec-2-enoyl-CoA + FADH2 (R01279, EC 1.3.8.7, 1.3.8.8). Catalysed by acyl-CoA dehydrogenase: SMALA_1605, SMALA_6591, SMALA_2805.
Step 2: trans-Hexadec-2-enoyl-CoA <=> (S)-3-Hydroxyhexadecanoyl-CoA. (S)-3-Hydroxyhexadecanoyl-CoA <=> trans-Hexadec-2-enoyl-CoA + H2O (R04738, EC 4.2.1.17). Catalysed by enoyl-CoA hydratase: SMALA_5424; 3-hydroxyacyl-CoA dehydrogenase / enoyl-CoA hydratase / 3-hydroxybutyryl-CoA epimerase: SMALA_6310.
Step 3: (S)-3-Hydroxyhexadecanoyl-CoA <=> 3-Oxopalmitoyl-CoA. (S)-3-Hydroxyhexadecanoyl-CoA + NAD+ <=> 3-Oxopalmitoyl-CoA + NADH + H+ (R04737, EC 1.1.1.35). Catalysed by 3-hydroxyacyl-CoA dehydrogenase / enoyl-CoA hydratase / 3-hydroxybutyryl-CoA epimerase: SMALA_6310.
Step 4: 3-Oxopalmitoyl-CoA <=> Tetradecanoyl-CoA + Acetyl-CoA. Tetradecanoyl-CoA + Acetyl-CoA <=> CoA + 3-Oxopalmitoyl-CoA (R03991, EC 2.3.1.16). Catalysed by acetyl-CoA acyltransferase: SMALA_5889.
Step 5: Tetradecanoyl-CoA => trans-Tetradec-2-enoyl-CoA. Tetradecanoyl-CoA + FAD <=> trans-Tetradec-2-enoyl-CoA + FADH2 (R03990, EC 1.3.8.7, 1.3.8.8). Catalysed by acyl-CoA dehydrogenase: SMALA_1605, SMALA_6591, SMALA_2805.
Step 6: trans-Tetradec-2-enoyl-CoA <=> (S)-3-Hydroxytetradecanoyl-CoA. (S)-3-Hydroxytetradecanoyl-CoA <=> trans-Tetradec-2-enoyl-CoA + H2O (R04740, EC 4.2.1.17). Catalysed by enoyl-CoA hydratase: SMALA_5424; 3-hydroxyacyl-CoA dehydrogenase / enoyl-CoA hydratase / 3-hydroxybutyryl-CoA epimerase: SMALA_6310.
Step 7: (S)-3-Hydroxytetradecanoyl-CoA <=> 3-Oxotetradecanoyl-CoA. (S)-3-Hydroxytetradecanoyl-CoA + NAD+ <=> 3-Oxotetradecanoyl-CoA + NADH (R04739, EC 1.1.1.35). Catalysed by 3-hydroxyacyl-CoA dehydrogenase / enoyl-CoA hydratase / 3-hydroxybutyryl-CoA epimerase: SMALA_6310.
Step 8: 3-Oxotetradecanoyl-CoA <=> Lauroyl-CoA + Acetyl-CoA. Lauroyl-CoA + Acetyl-CoA <=> CoA + 3-Oxotetradecanoyl-CoA (R03858, EC 2.3.1.16). Catalysed by acetyl-CoA acyltransferase: SMALA_5889.
Step 9: Lauroyl-CoA => 2-trans-Dodecenoyl-CoA. Lauroyl-CoA + FAD <=> 2-trans-Dodecenoyl-CoA + FADH2 (R03857, EC 1.3.8.7, 1.3.8.8). Catalysed by acyl-CoA dehydrogenase: SMALA_1605, SMALA_6591, SMALA_2805.
Step 10: 2-trans-Dodecenoyl-CoA <=> (S)-3-Hydroxydodecanoyl-CoA. (S)-3-Hydroxydodecanoyl-CoA <=> 2-trans-Dodecenoyl-CoA + H2O (R04170, EC 4.2.1.17). Catalysed by enoyl-CoA hydratase: SMALA_5424; 3-hydroxyacyl-CoA dehydrogenase / enoyl-CoA hydratase / 3-hydroxybutyryl-CoA epimerase: SMALA_6310.
Step 11: (S)-3-Hydroxydodecanoyl-CoA <=> 3-Oxododecanoyl-CoA. (S)-3-Hydroxydodecanoyl-CoA + NAD+ <=> 3-Oxododecanoyl-CoA + NADH + H+ (R04741, EC 1.1.1.35). Catalysed by 3-hydroxyacyl-CoA dehydrogenase / enoyl-CoA hydratase / 3-hydroxybutyryl-CoA epimerase: SMALA_6310.
Step 12: 3-Oxododecanoyl-CoA <=> Decanoyl-CoA + Acetyl-CoA. Decanoyl-CoA + Acetyl-CoA <=> CoA + 3-Oxododecanoyl-CoA (R04742, EC 2.3.1.16). Catalysed by acetyl-CoA acyltransferase: SMALA_5889.
Step 13: Decanoyl-CoA => trans-Dec-2-enoyl-CoA. Decanoyl-CoA + FAD <=> trans-Dec-2-enoyl-CoA + FADH2 (R04754, EC 1.3.8.7, 1.3.8.8). Catalysed by acyl-CoA dehydrogenase: SMALA_1605, SMALA_6591, SMALA_2805.
Step 14: trans-Dec-2-enoyl-CoA <=> (S)-Hydroxydecanoyl-CoA. (S)-Hydroxydecanoyl-CoA <=> trans-Dec-2-enoyl-CoA + H2O (R04744, EC 4.2.1.17). Catalysed by enoyl-CoA hydratase: SMALA_5424; 3-hydroxyacyl-CoA dehydrogenase / enoyl-CoA hydratase / 3-hydroxybutyryl-CoA epimerase: SMALA_6310.
Step 15: (S)-Hydroxydecanoyl-CoA <=> 3-Oxodecanoyl-CoA. Reaction R04743. No gene is listed for this step.
Step 16: 3-Oxodecanoyl-CoA <=> Octanoyl-CoA + Acetyl-CoA. Octanoyl-CoA + Acetyl-CoA <=> CoA + 3-Oxodecanoyl-CoA (R03778, EC 2.3.1.16). Catalysed by acetyl-CoA acyltransferase: SMALA_5889.
Step 17: Octanoyl-CoA => trans-Oct-2-enoyl-CoA. Octanoyl-CoA + FAD <=> trans-Oct-2-enoyl-CoA + FADH2 (R03777, EC 1.3.8.7, 1.3.8.8). Catalysed by acyl-CoA dehydrogenase: SMALA_1605, SMALA_6591, SMALA_2805.
Step 18: trans-Oct-2-enoyl-CoA <=> (S)-3-Hydroxyoctanoyl-CoA. (S)-3-Hydroxyoctanoyl-CoA <=> trans-Oct-2-enoyl-CoA + H2O (R04746, EC 4.2.1.17). Catalysed by enoyl-CoA hydratase: SMALA_5424; 3-hydroxyacyl-CoA dehydrogenase / enoyl-CoA hydratase / 3-hydroxybutyryl-CoA epimerase: SMALA_6310.
Step 19: (S)-3-Hydroxyoctanoyl-CoA <=> 3-Oxooctanoyl-CoA. (S)-3-Hydroxyoctanoyl-CoA + NAD+ <=> 3-Oxooctanoyl-CoA + NADH + H+ (R04745, EC 1.1.1.35). Catalysed by 3-hydroxyacyl-CoA dehydrogenase / enoyl-CoA hydratase / 3-hydroxybutyryl-CoA epimerase: SMALA_6310.
Step 20: 3-Oxooctanoyl-CoA <=> Hexanoyl-CoA + Acetyl-CoA. Hexanoyl-CoA + Acetyl-CoA <=> CoA + 3-Oxooctanoyl-CoA (R04747, EC 2.3.1.16). Catalysed by acetyl-CoA acyltransferase: SMALA_5889.
Step 21: Hexanoyl-CoA => trans-Hex-2-enoyl-CoA. Hexanoyl-CoA + FAD <=> trans-Hex-2-enoyl-CoA + FADH2 (R04751, EC 1.3.8.7, 1.3.8.8). Catalysed by acyl-CoA dehydrogenase: SMALA_1605, SMALA_6591, SMALA_2805.
Step 22: trans-Hex-2-enoyl-CoA <=> (S)-Hydroxyhexanoyl-CoA. (S)-Hydroxyhexanoyl-CoA <=> trans-Hex-2-enoyl-CoA + H2O (R04749, EC 4.2.1.17). Catalysed by enoyl-CoA hydratase: SMALA_5424; 3-hydroxyacyl-CoA dehydrogenase / enoyl-CoA hydratase / 3-hydroxybutyryl-CoA epimerase: SMALA_6310.
Step 23: (S)-Hydroxyhexanoyl-CoA <=> 3-Oxohexanoyl-CoA. (S)-Hydroxyhexanoyl-CoA + NAD+ <=> 3-Oxohexanoyl-CoA + NADH + H+ (R04748, EC 1.1.1.35). Catalysed by 3-hydroxyacyl-CoA dehydrogenase / enoyl-CoA hydratase / 3-hydroxybutyryl-CoA epimerase: SMALA_6310.
Step 24: 3-Oxohexanoyl-CoA <=> Butanoyl-CoA + Acetyl-CoA. Acetyl-CoA + Butanoyl-CoA <=> CoA + 3-Oxohexanoyl-CoA (R01177, EC 2.3.1.16, 2.3.1.9). Catalysed by acetyl-CoA C-acetyltransferase: SMALA_5345, SMALA_0719, SMALA_3193, SMALA_2274, SMALA_6309, SMALA_7151; acetyl-CoA acyltransferase: SMALA_5889.
Step 25: Butanoyl-CoA => Crotonoyl-CoA. Butanoyl-CoA + FAD <=> FADH2 + Crotonoyl-CoA (R01175, EC 1.3.8.7). Catalysed by acyl-CoA dehydrogenase: SMALA_1605, SMALA_6591, SMALA_2805.
Step 26: Crotonoyl-CoA <=> (S)-3-Hydroxybutanoyl-CoA. (S)-3-Hydroxybutanoyl-CoA <=> Crotonoyl-CoA + H2O (R03026, EC 4.2.1.17). Catalysed by enoyl-CoA hydratase: SMALA_5424; 3-hydroxyacyl-CoA dehydrogenase / enoyl-CoA hydratase / 3-hydroxybutyryl-CoA epimerase: SMALA_6310.
Step 27: (S)-3-Hydroxybutanoyl-CoA <=> Acetoacetyl-CoA. (S)-3-Hydroxybutanoyl-CoA + NAD+ <=> Acetoacetyl-CoA + NADH + H+ (R01975, EC 1.1.1.35). Catalysed by 3-hydroxyacyl-CoA dehydrogenase / enoyl-CoA hydratase / 3-hydroxybutyryl-CoA epimerase: SMALA_6310.
Step 28: Acetoacetyl-CoA <=> Acetyl-CoA. 2 Acetyl-CoA <=> CoA + Acetoacetyl-CoA (R00238, EC 2.3.1.16, 2.3.1.9). Catalysed by acetyl-CoA C-acetyltransferase: SMALA_5345, SMALA_0719, SMALA_3193, SMALA_2274, SMALA_6309, SMALA_7151; acetyl-CoA acyltransferase: SMALA_5889.

[Further reactions]
* Hexadecanoic acid <=> Palmitoyl-CoA. ATP + Hexadecanoic acid + CoA <=> AMP + Palmitoyl-CoA + Diphosphate (R01280, EC 6.2.1.3). Catalysed by long-chain-fatty-acid---CoA ligase: SMALA_1607, SMALA_0717, SMALA_0726, SMALA_1312, SMALA_0325, SMALA_1255, SMALA_2065, SMALA_6175, SMALA_2571, SMALA_4958, SMALA_2700, SMALA_7500, SMALA_8505.
* (S)-3-Hydroxybutanoyl-CoA <=> (R)-3-Hydroxybutanoyl-CoA (R03276, EC 5.1.2.3). Catalysed by 3-hydroxyacyl-CoA dehydrogenase / enoyl-CoA hydratase / 3-hydroxybutyryl-CoA epimerase: SMALA_6310.
* Glutaryl-CoA => Crotonoyl-CoA. Glutaryl-CoA + FAD <=> FADH2 + Crotonoyl-CoA + CO2 (R02487, EC 1.3.8.6). Catalysed by glutaryl-CoA dehydrogenase: SMALA_1694.
* Primary alcohol <=> Aldehyde. Primary alcohol + NAD+ <=> Aldehyde + NADH + H+ (R00623, EC 1.1.1.1). Catalysed by S-(hydroxymethyl)glutathione dehydrogenase / alcohol dehydrogenase: SMALA_2251; alcohol dehydrogenase, propanol-preferring: SMALA_2690, SMALA_1058.
* Aldehyde <=> Fatty acid. Aldehyde + NAD+ + H2O <=> Fatty acid + NADH + H+ (R00631, EC 1.2.1.3). Catalysed by aldehyde dehydrogenase (NAD+): SMALA_3246, SMALA_3599, SMALA_2264, SMALA_7883.
* Oxidized rubredoxin => Reduced rubredoxin. 2 Reduced rubredoxin + NAD+ + H+ <=> 2 Oxidized rubredoxin + NADH (R02000, EC 1.18.1.3). Catalysed by 3-phenylpropionate/trans-cinnamate dioxygenase ferredoxin reductase component: SMALA_2446, SMALA_7816, SMALA_8452, SMALA_0685, SMALA_2040.

[Modules complete in this genome]
* beta-Oxidation, acyl-CoA synthesis (M00086)
* beta-Oxidation (M00087)
